MegaModel for ASV00027 from 2 GCFs (ModelSEED/ProjectNotebooks): Transport, periplasmatic
Organism: an organism or community that the file does not name
78 reactions.
The model file names no subsystems; reactions are grouped by the subsystem or pathway that their identifiers have in BiGG, VMH, KEGG or MetaCyc, so a group may be only a fragment of its pathway.

1. 2-Demethylmenaquinone 8 diffusion extracellular to periplasm (2DMMQ8tex)
   2-Demethylmenaquinone 8 [extracellular space] <-> 2-Demethylmenaquinone 8 [periplasm]

2. 2-Demethylmenaquinone 8 uptake via ABC transporter, periplasmatic (2DMMQ8abcpp)
   2-Demethylmenaquinone 8 [periplasm] + ATP [cytosol] + Water [cytosol] -> 2-Demethylmenaquinone 8 [cytosol] + ADP [cytosol] + hydrogenphosphate [cytosol] + proton [cytosol]

3. 5-Fluorouracil diffusion extracellular to periplasm (5FURAtex)
   5-Fluorouracil [extracellular space] <-> 5-Fluorouracil [periplasm]

4. 5-Fluorouracil transport via Faciliated Diffusion, periplasmatic (5FURAtpp)
   5-Fluorouracil [periplasm] <-> 5-Fluorouracil [cytosol]

5. L-alanyl-L-aspartate diffusion extracellular to periplasm (ALAASPtex)
   L-alanyl-L-aspartate [extracellular space] <-> L-alanyl-L-aspartate [periplasm]

6. L-alanyl-L-aspartate transport via ABC system, periplasmatic (ALAASPabcpp)
   L-alanyl-L-aspartate [periplasm] + ATP [cytosol] + Water [cytosol] -> ADP [cytosol] + L-alanyl-L-aspartate [cytosol] + proton [cytosol] + hydrogenphosphate [cytosol]

7. L-alanyl-L-glutamine diffusion extracellular to periplasm (ALAGLNtex)
   L-alanyl-L-glutamine [extracellular space] <-> L-alanyl-L-glutamine [periplasm]

8. L-alanyl-L-glutamine transport via ABC system, periplasmatic (ALAGLNabcpp)
   L-alanyl-L-glutamine [periplasm] + ATP [cytosol] + Water [cytosol] -> ADP [cytosol] + L-alanyl-L-glutamine [cytosol] + proton [cytosol] + hydrogenphosphate [cytosol]

9. L-alanyl-L-glutamate diffusion extracellular to periplasm (ALAGLUtex)
   L-alanyl-L-glutamate [extracellular space] <-> L-alanyl-L-glutamate [periplasm]

10. L-alanylglycine diffusion extracellular to periplasm (ALAGLYtex)
   L-alanylglycine [extracellular space] <-> L-alanylglycine [periplasm]

11. L-alanylglycine transport via ABC system, periplasmatic (ALAGLYabcpp)
   L-alanylglycine [periplasm] + ATP [cytosol] + Water [cytosol] -> ADP [cytosol] + L-alanylglycine [cytosol] + proton [cytosol] + hydrogenphosphate [cytosol]

12. L-alanine diffusion extracellular to periplasm (ALA_Ltex)
   L-alanine [extracellular space] <-> L-alanine [periplasm]

13. Alanine-Sodium symporter, periplasmatic (ALAt4rpp)
   Sodium [periplasm] + L-alanine [periplasm] <-> Sodium [cytosol] + L-alanine [cytosol]

14. L-asparagine diffusion extracellular to periplasm (ASN_Ltex)
   L-asparagine [extracellular space] <-> L-asparagine [periplasm]

15. L-aspartate diffusion extracellular to periplasm (ASP_Ltex)
   L-aspartate [extracellular space] <-> L-aspartate [periplasm]

16. Biotin transport via ABC system, periplasmatic (BTNabcpp)
   Biotin [periplasm] + ATP [cytosol] + Water [cytosol] -> Biotin [cytosol] + ADP [cytosol] + proton [cytosol] + hydrogenphosphate [cytosol]

17. cadmium transport out via ABC system, periplasmatic (CD2abc1pp)
   Cadmium [cytosol] + ATP [cytosol] + Water [cytosol] -> Cadmium [periplasm] + ADP [cytosol] + proton [cytosol] + hydrogenphosphate [cytosol]

18. cadmium transport out via antiport, reversible, periplasmatic (CD2t6rpp)
   potassium [periplasm] + Cadmium [cytosol] + proton [periplasm] <-> potassium [cytosol] + Cadmium [periplasm] + proton [cytosol]

19. potassium transport via uniport reversible (facilitated diffusion), periplasmatic (Kt1rpp)
   potassium [periplasm] <-> potassium [cytosol]

20. 5-Fluorocytosine diffusion extracellular to periplasm (FCSNtex)
   5-Fluorocytosine [extracellular space] <-> 5-Fluorocytosine [periplasm]

21. 5-fluorocytosine transport via Faciliated Diffusion, periplasmatic (FCSNtpp)
   5-Fluorocytosine [periplasm] <-> 5-Fluorocytosine [cytosol]

22. formate transport in via proton symport, periplasmatic (FORt2rpp)
   Formate [periplasm] + proton [periplasm] <-> Formate [cytosol] + proton [cytosol]

23. fumarate reversible transport via symport, periplasmatic (FUMt2rpp)
   Fumarate [periplasm] + proton [periplasm] <-> Fumarate [cytosol] + proton [cytosol]

24. L-glutamine diffusion extracellular to periplasm (GLN_Ltex)
   L-glutamine [extracellular space] <-> L-glutamine [periplasm]

25. L-glutamate diffusion extracellular to periplasm (GLU_Ltex)
   L-glutamate [extracellular space] <-> L-glutamate [periplasm]

26. Major Facilitator (Mfs) Tcdb:2.A.18.6.3, periplasmatic (r1144pp)
   L-glutamate [periplasm] + Sodium [periplasm] -> L-glutamate [cytosol] + Sodium [cytosol]

27. Glycyl-L-asparagine diffusion extracellular to periplasm (GLYASNtex)
   Glycyl-L-asparagine [extracellular space] <-> Glycyl-L-asparagine [periplasm]

28. Glycyl-L-asparagine transport via ABC system, periplasmatic (GLYASNabcpp)
   Glycyl-L-asparagine [periplasm] + ATP [cytosol] + Water [cytosol] -> ADP [cytosol] + Glycyl-L-asparagine [cytosol] + proton [cytosol] + hydrogenphosphate [cytosol]

29. Glycyl-L-aspartate diffusion extracellular to periplasm (GLYASPtex)
   Glycyl-L-aspartate [extracellular space] <-> Glycyl-L-aspartate [periplasm]

30. Glycyl-L-aspartate transport via ABC system, periplasmatic (GLYASPabcpp)
   Glycyl-L-aspartate [periplasm] + ATP [cytosol] + Water [cytosol] -> ADP [cytosol] + Glycyl-L-aspartate [cytosol] + proton [cytosol] + hydrogenphosphate [cytosol]

31. Gly-Cys diffusion extracellular to periplasm (GLYCYStex)
   Gly-Cys [extracellular space] <-> Gly-Cys [periplasm]

32. Gly-Cys ABC transporter, periplasmatic (GLYCYSabcpp)
   Gly-Cys [periplasm] + ATP [cytosol] + Water [cytosol] -> ADP [cytosol] + Gly-Cys [cytosol] + proton [cytosol] + hydrogenphosphate [cytosol]

33. Glycylleucine diffusion extracellular to periplasm (GLYLEUtex)
   Glycylleucine [extracellular space] <-> Glycylleucine [periplasm]

34. Transport of Glycylleucine by the Apical Pept1 Amino Acid Transporters, periplasmatic (GLYLEUPEPT1tcpp)
   Glycylleucine [periplasm] + proton [periplasm] -> Glycylleucine [cytosol] + proton [cytosol]

35. Glycylproline diffusion extracellular to periplasm (GLYPROtex)
   Glycylproline [extracellular space] <-> Glycylproline [periplasm]

36. Glycyl-L-proline transport via ABC system, periplasmatic (GLYPROabcpp)
   Glycylproline [periplasm] + ATP [cytosol] + Water [cytosol] -> ADP [cytosol] + Glycylproline [cytosol] + proton [cytosol] + hydrogenphosphate [cytosol]

37. Glycyl-L-tyrosine diffusion extracellular to periplasm (GLYTYRtex)
   Glycyl-L-tyrosine [extracellular space] <-> Glycyl-L-tyrosine [periplasm]

38. Glycyl-L-tyrosine transport via ABC system, periplasmatic (GLYTYRabcpp)
   Glycyl-L-tyrosine [periplasm] + ATP [cytosol] + Water [cytosol] -> ADP [cytosol] + Glycyl-L-tyrosine [cytosol] + proton [cytosol] + hydrogenphosphate [cytosol]

39. Hexadecanoate (n-C16:0) diffusion extracellular to periplasm (HDCAtex)
   Hexadecanoate (n-C16:0) [extracellular space] <-> Hexadecanoate (n-C16:0) [periplasm]

40. hexanesulfonate diffusion extracellular to periplasm (HEXStex)
   hexanesulfonate [extracellular space] <-> hexanesulfonate [periplasm]

41. hexanesulfonate transport via ABC system, periplasmatic (HEXSabcpp)
   hexanesulfonate [periplasm] + ATP [cytosol] + Water [cytosol] -> hexanesulfonate [cytosol] + ADP [cytosol] + proton [cytosol] + hydrogenphosphate [cytosol]

42. Hypoxanthine diffusion extracellular to periplasm (HXANtex)
   Hypoxanthine [extracellular space] <-> Hypoxanthine [periplasm]

43. (S)-malate(2-) diffusion extracellular to periplasm (MAL_Ltex)
   L-malate [extracellular space] <-> L-malate [periplasm]

44. L-methionyl-L-alanine diffusion extracellular to periplasm (METALAtex)
   L-methionyl-L-alanine [extracellular space] <-> L-methionyl-L-alanine [periplasm]

45. L-methionyl-L-alanine transport via ABC system, periplasmatic (METALAabcpp)
   L-methionyl-L-alanine [periplasm] + ATP [cytosol] + Water [cytosol] -> ADP [cytosol] + proton [cytosol] + L-methionyl-L-alanine [cytosol] + hydrogenphosphate [cytosol]

46. L-methionine-R-sulfoxide diffusion extracellular to periplasm (METSOX_R_Ltex)
   L-methionine-R-sulfoxide [extracellular space] <-> L-methionine-R-sulfoxide [periplasm]

47. L-Methionine Sulfoxide diffusion extracellular to periplasm (METSOX_S_Ltex)
   L-Methionine Sulfoxide [extracellular space] <-> L-Methionine Sulfoxide [periplasm]

48. D-Methionine diffusion extracellular to periplasm (MET_Dtex)
   D-Methionine [extracellular space] <-> D-Methionine [periplasm]

49. L-methionine diffusion extracellular to periplasm (MET_Ltex)
   L-methionine [extracellular space] <-> L-methionine [periplasm]

50. Menaquinone Secretion/ Uptake (Menaquinone 8), periplasmatic (MK8tpp)
   Menaquinone 8 [cytosol] <-> Menaquinone 8 [periplasm]

51. Menaquinone 8 diffusion extracellular to periplasm (MQN8tex)
   Menaquinone 8 [extracellular space] <-> Menaquinone 8 [periplasm]

52. Mn2+ diffusion extracellular to periplasm (MN2tex)
   Mn2+ [extracellular space] <-> Mn2+ [periplasm]

53. 3-(n-Morpholino)Propanesulfonic Acid diffusion extracellular to periplasm (MOPStex)
   3-(n-Morpholino)Propanesulfonic Acid [extracellular space] <-> 3-(n-Morpholino)Propanesulfonic Acid [periplasm]

54. MOPS transport via ABC system, periplasmatic (MOPSabcpp)
   3-(n-Morpholino)Propanesulfonic Acid [periplasm] + ATP [cytosol] + Water [cytosol] -> 3-(n-Morpholino)Propanesulfonic Acid [cytosol] + ADP [cytosol] + proton [cytosol] + hydrogenphosphate [cytosol]

55. Sodium diffusion extracellular to periplasm (NA1tex)
   Sodium [extracellular space] <-> Sodium [periplasm]

56. Transport of Ammonium ion, periplasmatic (NH4tbpp)
   Ammonium [periplasm] <-> Ammonium [cytosol]

57. octadecanoate (n-C18:0) diffusion extracellular to periplasm (OCDCAtex)
   octadecanoate (n-C18:0) [extracellular space] <-> octadecanoate (n-C18:0) [periplasm]

58. Lead diffusion extracellular to periplasm (PBtex)
   Lead [extracellular space] <-> Lead [periplasm]

59. Lead (Pb+2) ABC transporter, periplasmatic (PBtpp)
   Lead [cytosol] + ATP [cytosol] + Water [cytosol] -> ADP [cytosol] + proton [cytosol] + Lead [periplasm] + hydrogenphosphate [cytosol]

60. L-phenylalanine diffusion extracellular to periplasm (PHE_Ltex)
   L-phenylalanine [extracellular space] <-> L-phenylalanine [periplasm]

61. phosphate transport via ABC system, periplasmatic (PIabcpp)
   hydrogenphosphate [periplasm] + ATP [cytosol] + Water [cytosol] -> ADP [cytosol] + proton [cytosol] + 2 hydrogenphosphate [cytosol]

62. Transport of Orthophosphate, periplasmatic (PIt6bpp)
   proton [periplasm] + hydrogenphosphate [periplasm] <-> proton [cytosol] + hydrogenphosphate [cytosol]

63. (R)-Pantothenate diffusion extracellular to periplasm (PNTO_Rtex)
   (R)-Pantothenate [extracellular space] <-> (R)-Pantothenate [periplasm]

64. Diphosphate export via proton symport, periplasmatic (PPIt2epp)
   proton [cytosol] + Diphosphate [cytosol] -> Diphosphate [periplasm] + proton [periplasm]

65. L-proline diffusion extracellular to periplasm (PRO_Ltex)
   L-proline [extracellular space] <-> L-proline [periplasm]

66. proline transporter, periplasmatic (PROt4rpp)
   Sodium [periplasm] + L-proline [periplasm] <-> Sodium [cytosol] + L-proline [cytosol]

67. O-Succinylbenzoyl-CoA diffusion extracellular to periplasm (SBZCOAtex)
   O-Succinylbenzoyl-CoA [extracellular space] <-> O-Succinylbenzoyl-CoA [periplasm]

68. Transport of O-Succinylbenzoyl-CoA, hypothetical reaction, periplasmatic (tSBZCOApp)
   O-Succinylbenzoyl-CoA [periplasm] <-> O-Succinylbenzoyl-CoA [cytosol]

69. succinate transport via proton symport, periplasmatic (SUCCt2rpp)
   proton [periplasm] + Succinate [periplasm] <-> proton [cytosol] + Succinate [cytosol]

70. L-tryptophan diffusion extracellular to periplasm (TRP_Ltex)
   L-tryptophan [extracellular space] <-> L-tryptophan [periplasm]

71. tetradecanoate (n-C14:0) diffusion extracellular to periplasm (TTDCAtex)
   tetradecanoate (n-C14:0) [extracellular space] <-> tetradecanoate (n-C14:0) [periplasm]

72. uracil transport in via proton symport reversible, periplasmatic (URAt2rpp)
   uracil [periplasm] + proton [periplasm] <-> proton [cytosol] + uracil [cytosol]

73. Zinc diffusion extracellular to periplasm (ZN2tex)
   Zinc [extracellular space] <-> Zinc [periplasm]

74. Major Facilitator(MFS) TCDB:2.A.1.14.6, periplasmatic (r2137pp)
   Chloride [periplasm] <-> Chloride [cytosol]

75. Copper transport via ABC system, periplasmatic (Cuabcpp)
   ATP [cytosol] + Cu2+ [periplasm] + Water [cytosol] -> Cu2+ [cytosol] + ADP [cytosol] + proton [cytosol] + hydrogenphosphate [cytosol]

76. Copper export via ATPase, periplasmatic (Cut1pp)
   ATP [cytosol] + Cu2+ [cytosol] + Water [cytosol] -> ADP [cytosol] + Cu2+ [periplasm] + proton [cytosol] + hydrogenphosphate [cytosol]

77. magnesium transport via ABC system, periplasmatic (MG2abcpp)
   magnesium [periplasm] + ATP [cytosol] + Water [cytosol] -> magnesium [cytosol] + ADP [cytosol] + proton [cytosol] + hydrogenphosphate [cytosol]

78. magnesium transport in/out via permease (no H+), periplasmatic (MGt5pp)
   magnesium [cytosol] <-> magnesium [periplasm]